# Cardiolipin Biosynthesis CL(12:0/13:0/i-16:0/18:2(9Z,11Z)) (SMP0189825)

Organism: Homo sapiens
Category: Metabolite Pathway / Metabolic

## Reactions among these elements
1. Dihydroxyacetone phosphate + NADH => Glycerol 3-phosphate + NAD; catalysed by Glycerol-3-phosphate dehydrogenase [NAD(+)], cytoplasmic (GPD1)
2. Lauroyl-CoA + Glycerol 3-phosphate => Coenzyme A + LysoPA(12:0/0:0); catalysed by Glycerol-3-phosphate acyltransferase (GPAM), glycerol-3-phosphate acyltransferase

## Proteins
Glycerol-3-phosphate dehydrogenase [NAD(+)], cytoplasmic (GPD1, P21695); 1-Acyl-sn-glycerol-3-phosphate acyltransferase epsilon (AGPAT5, Q9NUQ2); Phosphatidate cytidylyltransferase 2 (CDS2, O95674); CDP-diacylglycerol--glycerol-3-phosphate 3-phosphatidyltransferase, mitochondrial (PGS1, Q32NB8); Phosphatidylglycerophosphatase and protein-tyrosine phosphatase 1 (PTPMT1, Q8WUK0); Cardiolipin synthase (CRLS1, Q9UJA2); Glycerol-3-phosphate acyltransferase

## Genes in the diagram
GPAM

## Metabolites
CDP-DG(i-16:0/18:2(9Z,11Z)); Coenzyme A; Cytidine monophosphate; Cytidine triphosphate; Dihydroxyacetone phosphate; Glycerol 3-phosphate; Hydrogen Ion; Lauroyl-CoA; LysoPA(12:0/0:0); NAD; NADH; PG(16:0/16:0); Phosphate; Pyrophosphate; Tridecanoyl-CoA; Water

## Description
Cardiolipin (CL) is an important component of the inner mitochondrial membrane where it constitutes about 20% of the total lipid composition. It is essential for the optimal function of numerous enzymes that are involved in mitochondrial energy metabolism (Wikipedia). Cardiolipin biosynthesis occurs mainly in the mitochondria, but there also exists an alternative synthesis route for CDP-diacylglycerol that takes place in the endoplasmic reticulum. This second route may supplement this pathway. All membrane-localized enzymes are coloured dark green in the image. First, dihydroxyacetone phosphate (or glycerone phosphate) from glycolysis is used by the cytosolic enzyme glycerol-3-phosphate dehydrogenase [NAD(+)] to synthesize sn-glycerol 3-phosphate. Second, the mitochondrial outer membrane enzyme glycerol-3-phosphate acyltransferase esterifies an acyl-group to the sn-1 position of sn-glycerol 3-phosphate to form 1-acyl-sn-glycerol 3-phosphate (lysophosphatidic acid or LPA). Third, the enzyme 1-acyl-sn-glycerol-3-phosphate acyltransferase converts LPA into phosphatidic acid (PA or 1,2-diacyl-sn-glycerol 3-phosphate) by esterifying an acyl-group to the sn-2 position of the glycerol backbone. PA is then transferred to the inner mitochondrial membrane to continue cardiolipin synthesis. Fourth, magnesium-dependent phosphatidate cytidylyltransferase catalyzes the conversion of PA into CDP-diacylglycerol. Fifth, CDP-diacylglycerol--glycerol-3-phosphate 3-phosphatidyltransferase synthesizes phosphatidylglycerophosphate (PGP). Sixth, phosphatidylglycerophosphatase and protein-tyrosine phosphatase dephosphorylates PGP to form phosphatidylglycerol (PG). Last, cardiolipin synthase catalyzes the synthesis of cardiolipin by transferring a phosphatidyl group from a second CDP-diacylglycerol to PG. It requires a divalent metal cation cofactor.

## References
PMID 16678169, PMID 21173190, PMID 22409430, PMID 16460752, PMID 24549054, PMID 7772607, PMID 14702039, PMID 17974005